One subsystem of Lactobacillus vaginalis DSM 5837 = ATCC 49540 (Tjmoutinho/Lactobacillus), a genome-scale metabolic model of Limosilactobacillus vaginalis DSM 5837 = ATCC 49540: 13 reactions and 9 genes.
The model file names no subsystems; reactions are grouped by the subsystem or pathway that their identifiers have in BiGG, VMH, KEGG or MetaCyc, so a group may be only a fragment of its pathway.

1. UTP:D-Tagatose 6-phosphate 1-phosphotransferase, EC 2.7.1.11
   UTP + D-Tagatose 6-phosphate <=> UDP + H+ + D-Tagatose 1,6-biphosphate  (cytosol)
   Genes: 1423814_._6_._peg_._1107 or 1423814_._6_._peg_._403

2. CTP:D-Tagatose 6-phosphate 1-phosphotransferase, EC 2.7.1.11
   CTP + D-Tagatose 6-phosphate <=> H+ + CDP + D-Tagatose 1,6-biphosphate  (cytosol)
   Genes: 1423814_._6_._peg_._1107 or 1423814_._6_._peg_._403

3. ATP:D-tagatose-6-phosphate 1-phosphotransferase, EC 2.7.1.11, 2.7.1.144, 2.7.1.56
   ATP + D-Tagatose 6-phosphate <=> ADP + H+ + D-Tagatose 1,6-biphosphate  (cytosol)
   Genes: (1423814_._6_._peg_._1107 or 1423814_._6_._peg_._403) or 1423814_._6_._peg_._1359

4. ITP:D-Tagatose 6-phosphate 1-phosphotransferase, EC 2.7.1.11
   ITP + D-Tagatose 6-phosphate <=> H+ + IDP + D-Tagatose 1,6-biphosphate  (cytosol)
   Genes: 1423814_._6_._peg_._1107 or 1423814_._6_._peg_._403

5. D-Galactonate hydro-lyase, EC 4.2.1.6
   D-Galactonate => H2O + 2-Dehydro-3-deoxy-D-galactonate  (cytosol)
   Genes: 1423814_._6_._peg_._993 or 1423814_._6_._peg_._993

6. UDPglucose 4-epimerase, EC 5.1.3.2
   UDP-glucose <=> UDP-galactose  (cytosol)
   Genes: 1423814_._6_._peg_._1709 or 1423814_._6_._peg_._558

7. UDP-D-galactopyranose furanomutase, EC 5.4.99.9
   UDP-galactose <=> UDP-D-galacto-1,4-furanose  (cytosol)
   Genes: 1423814_._6_._peg_._479

8. UTP:alpha-D-galactose-1-phosphate uridylyltransferase, EC 2.7.7.10
   UTP + D-Galactose 1-phosphate <=> PPi + UDP-galactose  (cytosol)
   Genes: 1423814_._6_._peg_._1780

9. a-galactosidase (stachyose), EC 3.2.1.22
   H2O + Stachyose => Galactose + Melitose  (cytosol)
   Genes: 1423814_._6_._peg_._697

10. melibiose galactohydrolase, EC 3.2.1.22
   H2O + Melibiose <=> D-Glucose + Galactose  (cytosol)
   Genes: 1423814_._6_._peg_._697

11. ATP:D-galactose 1-phosphotransferase, EC 2.7.1.6
   ATP + Galactose <=> ADP + H+ + D-Galactose 1-phosphate  (cytosol)
   Genes: 1423814_._6_._peg_._1359

12. Raffinose galactohydrolase, EC 3.2.1.22
   H2O + Melitose => Sucrose + Galactose  (cytosol)
   Genes: 1423814_._6_._peg_._697

13. rxn03838, EC 3.2.1.22
   H2O + Manninotriose => Galactose + Melibiose  (cytosol)
   Genes: 1423814_._6_._peg_._697

Subsystem: Galactose metabolism